"Lipid metabolism" in an organism or community that the file does not name
Subsystem of iPfu, Genome-scale metabolic model of Pyrococcus furiosus Strain DSM 3638 (zhanglab/GEM-iPfu), a genome-scale metabolic model of an organism or community that the file does not name. It holds 22 reactions and 17 genes.

reaction | equation | compartment | EC | gene rule | PMID
UTP:N-acetyl-alpha-D-glucosamine-1-phosphate uridylyltransferase | UTP + N-Acetyl-D-glucosamine 1-phosphate <-> Diphosphate + UDP-N-acetyl-D-glucosamine | cytosol | 2.7.7.23 | PF0235 | -
Mevalonate kinase (MVK) | ATP + (R)-Mevalonate (MEV) <-> ADP + (R)-5-Phosphomevalonate (5pMEV) | cytosol | 2.7.1.36 | PF1637 | 23192048, 25505460
Phosphomevalonate decarboxylase | (R)-5-Phosphomevalonate (5pMEV) <-> H2O + CO2 + Isopentyl phosphate (IP) | cytosol | - | PF1638 | -
Isopentenyl phosphate kinase (IPK) | ATP + Isopentyl phosphate (IP) <-> ADP + Isopentenyl diphosphate (IPP) | cytosol | 2.7.4.26 | PF1636 | 16621811
Dimethylallyl-diphosphate:isopentenyl-diphosphate dimethylallyltranstransferase (IdsA) | Isopentenyl diphosphate (IPP) + Dimethylallyl diphosphate <-> Diphosphate + Geranyl diphosphate | cytosol | 2.5.1.1 | PF1102 | 15541397
Geranyl-diphosphate:isopentenyl-diphosphate geranyltrans-transferase (IdsA) | Isopentenyl diphosphate (IPP) + Geranyl diphosphate <-> Diphosphate + Farnesyl diphosphate | cytosol | 2.5.1.10 | PF1102 | 15541397
trans,trans-Farnesyl-diphosphate:isopentenyl-diphosphate farnesyltranstransferase | Isopentenyl diphosphate (IPP) + Farnesyl diphosphate <-> Diphosphate + Geranylgeranyl diphosphate | cytosol | 2.5.1.29 | PF1102 | 15541397
Geranylgeranylglyceryl phosphate synthase (GGGP synthase) | Geranylgeranyl diphosphate + Glycerol 1-phosphate (Glyc1P) <-> Diphosphate + (S)-3-O-geranylgeranylglyceryl phosphate | cytosol | 2.5.1.41 | PF1039 | 25219966
Digeranylgeranylglyceryl phosphate synthase (DGGGP synthase) | Geranylgeranyl diphosphate + (S)-3-O-geranylgeranylglyceryl phosphate <-> Diphosphate + digeranylgeranylglyceryl phosphate (DGGGP) | cytosol | 2.5.1.42 | PF1963 | 25219966
CDP-Archaeol synthase (CarS) | CTP + digeranylgeranylglyceryl phosphate (DGGGP) <-> Diphosphate + CDP-2,3-digeranylgeranyl-sn-glycerol | cytosol | 2.7.7.67 | PF0398 | 25219966
CDP-alcohol phosphatidyltransferase (glycerol 1-phosphate) | Glycerol 1-phosphate (Glyc1P) + CDP-2,3-digeranylgeranyl-sn-glycerol <-> CMP + 2,3-di-O-geranyl-sn-glycerol-1-phospho-3’-sn-glycerol phosphate | cytosol | - | PF0462 | 25219966
CDP-digeranyl-sn-glycero-myo-inositol 3-phosphatidyltransferase | myo-Inositol + CDP-2,3-digeranylgeranyl-sn-glycerol <-> CMP + 2,3-di-O-geranyl-sn-glycero-1-phospho-myo-inositol | cytosol | - | PF0462 | 25219966
Archaetidylinositol hydrogenase, archaeal ferredoxin specific geranylgeranyl reductase (GGR) | 16 Proton (H+) + 16 Reduced ferredoxin (2[4Fe-4S]) (Fdred) + 2,3-di-O-geranyl-sn-glycero-1-phospho-myo-inositol -> 16 Oxidized ferredoxin (2[4Fe-4S]) (Fdox) + 2,3-O-phytanyl-sn-glycero-1-phospho-myo-inositol | cytosol | - | PF0096 and PF0097 | 24212941, 17288560, 24214941
Glycerol dialkyl glycerol tetraether synthase, FAD-dependent, archaeal ferredoxin specific geranylgeranyl phosphate reductase (GGR) | H2O + 28 Proton (H+) + 28 Reduced ferredoxin (2[4Fe-4S]) (Fdred) + 2 digeranylgeranylglyceryl phosphate (DGGGP) -> Diphosphate + 28 Oxidized ferredoxin (2[4Fe-4S]) (Fdox) + Glycerol-dialklyl-glycerol-tetraethers | cytosol | - | PF0096 and PF0097 | 24212941, 21515280, 27357675, 24214941
Type II isopentenyl diphosphate isomerase (IDI) | NADPH + Proton (H+) + Isopentenyl diphosphate (IPP) + coenzyme ferredoxin 420-2 (oxidized) -> NADP + Dimethylallyl diphosphate + coenzyme ferredoxin 420-2 (reduced) | cytosol | - | PF0856 | 15336549, 28295726, 17428035
dTDPglucose 4,6-hydro-lyase | dTDPglucose <-> H2O + dTDP-4-dehydro-6-deoxy-D-glucose | cytosol | 4.2.1.46 | PF1788 | -
Acetoacetyl-CoA thiolases (Thiolases) | 2 Acetyl-CoA (AcCoA) <-> Coenzyme A (CoA) + Acetoacetyl-CoA | cytosol | 2.3.1.9 | PF0973 | 30673855
3-hydroxy-3-methylglutaryl (HMG)-CoA synthase (HMGCS) | Coenzyme A (CoA) + Hydroxymethylglutaryl-CoA (HmgCoA) <-> H2O + Acetyl-CoA (AcCoA) + Acetoacetyl-CoA | cytosol | 2.3.3.10 | PF0972 | 25505460
3-hydroxy-3-methylglutaryl-coenzyme a reductase (Class I) (HMGCR) | 2 NADP + Coenzyme A (CoA) + (R)-Mevalonate (MEV) <-> 2 NADPH + 2 Proton (H+) + Hydroxymethylglutaryl-CoA (HmgCoA) | cytosol | 1.1.1.34 | PF1848 | 15535874
sn-glycerol-1-phosphate:NAD 2-oxidoreductase | NADH + Proton (H+) + Dihydroxyacetone phosphate (DHAP) -> NAD + Glycerol 1-phosphate (Glyc1P) | cytosol | 1.1.1.261 | PF1382 | -
sn-glycerol-1-phosphate:NADP 2-oxidoreductase | NADPH + Proton (H+) + Dihydroxyacetone phosphate (DHAP) -> NADP + Glycerol 1-phosphate (Glyc1P) | cytosol | 1.1.1.261 | PF1382 | 17347520
Archaetidylglycerol hydrogenase, archaeal ferredoxin specific geranylgeranyl reductase (GGR) | 16 Proton (H+) + 16 Reduced ferredoxin (2[4Fe-4S]) (Fdred) + 2,3-di-O-geranyl-sn-glycerol-1-phospho-3’-sn-glycerol -> 16 Oxidized ferredoxin (2[4Fe-4S]) (Fdox) + 2,3-di-O-phytanyl-sn-glycerol-1-phospho-3’-sn-glycerol | cytosol | - | PF0096 and PF0097 | 24212941, 17288560

Genes: PF0973, PF0235, PF1102, PF0972, PF1848, PF1637, PF1039, PF1963, PF1382, PF1788, PF0398, PF1636, PF0096, PF0097, PF0462, PF0856, PF1638